Organism: Rattus norvegicus
Category: Metabolic

Description
A triglyceride (TG, triacylglycerol, TAG, or triacylglyceride) is an ester derived from glycerol and three fatty acids. Triglycerides are the main constituents of body fat in humans and other animals, as well as vegetable fat. They are also present in the blood to enable the bidirectional transference of adipose fat and blood glucose from the liver, and are a major component of human skin oils (Wikipedia). De novo biosynthesis of triglycerides is also known as the phosphatidic acid pathway, and it is mainly associated with the liver and adipose tissue. All membrane-localized enzymes are coloured dark green in the image. First, dihydroxyacetone phosphate (or glycerone phosphate) from glycolysis is used by the cytosolic enzyme glycerol-3-phosphate dehydrogenase [NAD(+)] to synthesize sn-glycerol 3-phosphate. Second, the mitochondrial outer membrane enzyme glycerol-3-phosphate acyltransferase esterifies an acyl-group to the sn-1 position of sn-glycerol 3-phosphate to form 1-acyl-sn-glycerol 3-phosphate (lysophosphatidic acid or LPA). The next three steps are localized to the endoplasmic reticulum membrane. The enzyme 1-acyl-sn-glycerol-3-phosphate acyltransferase converts LPA into phosphatidic acid (1,2-diacyl-sn-glycerol 3-phosphate) by esterifying an acyl-group to the sn-2 position of the glycerol backbone. Next, magnesium-dependent phosphatidate phosphatase catalyzes the conversion of phosphatidic acid into diacylglycerol. Last, the enzyme diacylglycerol O-acyltransferase synthesizes triacylglycerol from diacylglycerol and a fatty acyl-CoA.

Proteins
Glycerol-3-phosphate dehydrogenase [NAD(+)] (Gpd1l, D3ZAP9); Glycerol-3-phosphate acyltransferase 2, mitochondrial (Gpat2, D3ZI76); 1-acylglycerol-3-phosphate O-acyltransferase 1; Lipin 2; Diacylglycerol O-acyltransferase 1 (Dgat1, Q9ERM3)

Metabolites
Coenzyme A; DG(18:0/18:1(11Z)/0:0); Dihydroxyacetone phosphate; Glycerol 3-phosphate; Hydrogen Ion; LPA(18:0/0:0); NAD; NADH; Osbondoyl-CoA; PA(18:0/18:1(11Z)); Phosphate; Stearoyl-CoA; TG(18:0/18:1(11Z)/22:5(4Z,7Z,10Z,13Z,16Z)); Water; cis-Vaccenoyl-CoA

Reactions and transport
1. NADH + Dihydroxyacetone phosphate + Hydrogen Ion => NAD + Glycerol 3-phosphate; enzyme: Glycerol-3-phosphate dehydrogenase [NAD(+)], cytoplasmic (Gpd1l)
2. Stearoyl-CoA + Glycerol 3-phosphate => Coenzyme A + LPA(18:0/0:0); enzyme: Glycerol-3-phosphate acyltransferase 2, mitochondrial (Gpat2)
3. Transport: LPA(18:0/0:0) [Mitochondrial Outer Membrane] => LPA(18:0/0:0) [Endoplasmic Reticulum Membrane]
4. LPA(18:0/0:0) + cis-Vaccenoyl-CoA => Coenzyme A + PA(18:0/18:1(11Z)); enzyme: 1-acylglycerol-3-phosphate O-acyltransferase 1
5. Water + PA(18:0/18:1(11Z)) => DG(18:0/18:1(11Z)/0:0) + Phosphate; enzyme: Lipin 2
6. Osbondoyl-CoA + DG(18:0/18:1(11Z)/0:0) => TG(18:0/18:1(11Z)/22:5(4Z,7Z,10Z,13Z,16Z)) + Coenzyme A; enzyme: Diacylglycerol O-acyltransferase (Dgat1)

Linked pathways
Glycolysis via Dihydroxyacetone phosphate

Pathway: De Novo Triacylglycerol Biosynthesis TG(18:0/18:1(11Z)/22:5(4Z,7Z,10Z,13Z,16Z)) (SMP0089857, PW090877)